De Novo Triacylglycerol Biosynthesis TG(18:1(9Z)/16:1(9Z)/20:1(11Z)) (SMP0155087)

Organism: Bos taurus
Category: Metabolite Pathway / Metabolic
Propagated by homology from SMP0022264

Summary
A triglyceride (TG, triacylglycerol, TAG, or triacylglyceride) is an ester derived from glycerol and three fatty acids. Triglycerides are the main constituents of body fat in humans and other animals, as well as vegetable fat. They are also present in the blood to enable the bidirectional transference of adipose fat and blood glucose from the liver, and are a major component of human skin oils. (Wikipedia) De novo biosynthesis of triglycerides is also known as the phosphatidic acid pathway, and it is mainly associated with the liver and adipose tissue. All membrane-localized enzymes are coloured dark green in the image. First, dihydroxyacetone phosphate (or glycerone phosphate) from glycolysis is used by the cytosolic enzyme glycerol-3-phosphate dehydrogenase [NAD(+)] to synthesize sn-glycerol 3-phosphate. Second, the mitochondrial outer membrane enzyme glycerol-3-phosphate acyltransferase esterifies an acyl-group to the sn-1 position of sn-glycerol 3-phosphate to form 1-acyl-sn-glycerol 3-phosphate (lysophosphatidic acid or LPA). The next three steps are localized to the endoplasmic reticulum membrane. The enzyme 1-acyl-sn-glycerol-3-phosphate acyltransferase converts LPA into phosphatidic acid (1,2-diacyl-sn-glycerol 3-phosphate) by esterifying an acyl-group to the sn-2 position of the glycerol backbone. Next, magnesium-dependent phosphatidate phosphatase catalyzes the conversion of phosphatidic acid into diacylglycerol. Last, the enzyme diacylglycerol O-acyltransferase synthesizes triacylglycerol from diacylglycerol and a fatty acyl-CoA.

Proteins
Glycerol-3-phosphate dehydrogenase [NAD(+)], cytoplasmic (GPD1, Q5EA88)

Metabolites
Coenzyme A; DG(18:1(9Z)/16:1(9Z)/0:0); Dihydroxyacetone phosphate; Glycerol 3-phosphate; Gondoyl-CoA; Hydrogen Ion; LysoPA(18:1(9Z)/0:0); NAD; NADH; Oleoyl-CoA; PA(18:1(9Z)/16:1(9Z)); Palmitoleyl-CoA; Phosphate; TG(18:1(9Z)/16:1(9Z)/20:1(11Z)); Water

Reactions among these elements
1. Dihydroxyacetone phosphate + NADH => Glycerol 3-phosphate + NAD; enzyme: Glycerol-3-phosphate dehydrogenase [NAD(+)], cytoplasmic (GPD1)
2. Oleoyl-CoA + Glycerol 3-phosphate => Coenzyme A + LysoPA(18:1(9Z)/0:0); enzyme: Glycerol-3-phosphate acyltransferase (GNPAT), glycerol-3-phosphate acyltransferase
3. LysoPA(18:1(9Z)/0:0) + Palmitoleyl-CoA => Coenzyme A + PA(18:1(9Z)/16:1(9Z)); enzyme: 1-Acyl-sn-glycerol-3-phosphate acyltransferase
4. PA(18:1(9Z)/16:1(9Z)) + Water => DG(18:1(9Z)/16:1(9Z)/0:0) + Phosphate; enzyme: Phosphatidate phosphatase
5. DG(18:1(9Z)/16:1(9Z)/0:0) + Gondoyl-CoA => TG(18:1(9Z)/16:1(9Z)/20:1(11Z)) + Coenzyme A; enzyme: Diacylglycerol O-acyltransferase

References
PMID 16305752, PMID 16276094, PMID 11860120, PMID 19393038, PMID 11827942, PMID 12077321